One subsystem of Path2Models BMID000000140263, a genome-scale metabolic model of Bacillus cereus NC7401: 2 reactions and 2 genes.
The model assigns no subsystems; reactions are grouped by the KEGG pathway of their KEGG reaction, so a group may be only a fragment of its pathway. Arrows are two-way because the pipeline did not curate directions.

1. Glycocholate amidohydrolase, EC 3.5.1.24
   glycocholate + H2O <=> glycine + cholate  (intracellular)
   Genes: BCN_3588 or MetaCyc_GJ71_3695_MONOMER
   KEGG R05835

2. Taurocholate amidohydrolase, EC 3.5.1.24
   H2O + Taurocholate <=> taurine + cholate  (intracellular)
   Genes: BCN_3588
   KEGG R02797

Genes: BCN_3588, MetaCyc_GJ71_3695_MONOMER

Subsystem: Primary bile acid biosynthesis